Mycoplasma_genitalium_G-37_SEED_model (yw595/SEED), a genome-scale metabolic model of Mycoplasmoides genitalium: subsystems with one or two reactions
The model file names no subsystems; reactions are grouped by the subsystem or pathway that their identifiers have in BiGG, VMH, KEGG or MetaCyc, so a group may be only a fragment of its pathway.

- H2O + 5-10-Methenyltetrahydrofolate ⇌ H+ + 10-Formyltetrahydrofolate in the cytosol. 5,10-Methenyltetrahydrofolate 5-hydrolase(decyclizing) (EC 6.3.4.3), encoded by peg.13.
Subsystem: Serine-glyoxylate cycle

- Phosphate + H+ + Propionyl-CoA ⇌ CoA + Propionyl phosphate in the cytosol. acetyl-CoA:phosphate acetyltransferase (EC 2.3.1.8), encoded by peg.308.
Subsystem: Propanediol utilization

- ATP + Acetate + H+ ⇌ ADP + Acetylphosphate in the cytosol. ATP:acetate phosphotransferase (EC 2.7.2.15), encoded by peg.371.
Subsystem: Fermentations: Mixed acid

- ATP + ribose-5-phosphate ⇌ AMP + PRPP in the cytosol. ATP:D-ribose-5-phosphate pyrophosphotransferase (EC 2.7.6.1), encoded by peg.60.
Subsystem: De Novo Purine Biosynthesis

- NAD + Dihydrolipoamide ⇌ NADH + H+ + Lipoamide in the cytosol. Dihydrolipoamide:NAD+ oxidoreductase (EC 1.8.1.4), encoded by peg.279.
Subsystem: TCA Cycle

- H2O + Cys-Gly ⇌ Glycine + L-Cysteine in the cytosol. membrane alanyl aminopeptidase (EC 3.4.11.2), encoded by (peg.175) or (peg.335) or (peg.407).
Subsystem: Glutathione metabolism

- ATP + D-fructose-1-phosphate ⇌ ADP + D-fructose-1,6-bisphosphate in the cytosol. ATP:D-fructose-1-phosphate 6-phosphotransferase (EC 2.7.1.56), encoded by peg.65.
Subsystem: Fructose utilization

- ATP + Dephospho-CoA → ADP + CoA in the cytosol. ATP:dephospho-CoA 3'-phosphotransferase (EC 2.7.1.24), encoded by peg.272.
Subsystem: Coenzyme A Biosynthesis

- Uracil + ribose-5-phosphate ⇌ H2O + Pseudouridine 5'-phosphate in the cytosol. Uracil hydro-lyase (adding D-ribose 5-phosphate) (EC 4.2.1.70), encoded by (peg.185) or (peg.211 and peg.385).
Subsystem: tRNA processing

- UDP-galactose ⇌ UDP-D-galacto-1,4-furanose in the cytosol. UDP-D-galactopyranose furanomutase (EC 5.4.99.9), encoded by peg.139.
Subsystem: LOS core oligosaccharide biosynthesis

- ATP + Choline ⇌ ADP + Phosphocholine in the cytosol. ATP:choline phosphotransferase (EC 2.7.1.32), encoded by peg.370.
Subsystem: Glycerophospholipid metabolism

- ATP + H+ + Propionate ⇌ ADP + Propionyl phosphate in the cytosol. ATP:acetate phosphotransferase (EC 2.7.2.1), encoded by peg.371.
Subsystem: Threonine anaerobic catabolism gene cluster

- D-fructose-1-phosphate ⇌ Glycerone-phosphate + D-Glyceraldehyde in the cytosol. D-Fructose 1-phosphate D-glyceraldehyde-3-phosphate-lyase (EC 4.1.2.13), encoded by peg.23.
Subsystem: Fructose and mannose metabolism

- ATP + 5-Formyltetrahydrofolate → ADP + Phosphate + 5-10-Methenyltetrahydrofolate in the cytosol. 5-Formyltetrahydrofolate cyclo-ligase (ADP-forming) (EC 6.3.3.2), encoded by peg.251.
Subsystem: One-carbon metabolism by tetrahydropterines

- ATP + Pyruvate ⇌ ADP + Phosphoenolpyruvate in the cytosol. ATP:pyruvate O2-phosphotransferase (EC 2.7.1.40), encoded by peg.221.
Subsystem: Pyruvate metabolism I: anaplerotic reactions, PEP

- UDP-glucose ⇌ UDP-galactose in the cytosol. UDPglucose 4-epimerase (EC 5.1.3.2), encoded by peg.120.
Subsystem: N-linked Glycosylation in Bacteria

- H2O + ATP + L-Methionine → Phosphate + PPi + S-Adenosyl-L-methionine in the cytosol. ATP:L-methione S-adenosyltransferase (EC 2.5.1.6), encoded by peg.47.
Subsystem: Methionine Biosynthesis

- ATP + L-Glutamate + H+ + tRNA-Glu → PPi + AMP + L-Glutamyl-tRNA-Glu in the cytosol. L-Glutamate:tRNA(Glu) ligase (AMP-forming) (EC 6.1.1.24), encoded by peg.475.
Subsystem: Glu-tRNA(Gln) transamidation

- 2-phospho-4--cytidine5-diphospho-2-C-methyl-D-erythritol ⇌ CMP + 2-C-methyl-D-erythritol2-4-cyclodiphosphate in the cytosol. 2-Phospho-4-(cytidine 5'-diphospho)-2-C-methyl-D-erythritol (EC 4.6.1.12), encoded by peg.472.
Subsystem: Mevalonate Branch of Isoprenoid Biosynthesis

- ATP + Riboflavin ⇌ ADP + FMN in the cytosol. ATP:riboflavin 5'-phosphotransferase (EC 2.7.1.26), encoded by peg.147.
- ATP + FMN → PPi + FAD in the cytosol. ATP:FMN adenylyltransferase (EC 2.7.7.2), encoded by peg.147.
Subsystem: Riboflavin, FMN and FAD metabolism

- CoA + apo-ACP ⇌ Adenosine 3-5-bisphosphate + ACP in the cytosol. CoA:apo-[acyl-carrier-protein] pantetheinephosphotransferase (EC 2.7.8.-, 2.7.8.7), encoded by peg.216.
Subsystem: Fatty Acid Biosynthesis FASII

- NAD + L-Lactate ⇌ NADH + Pyruvate + H+ in the cytosol. (S)-Lactate:NAD+ oxidoreductase (EC 1.1.1.27), encoded by peg.473.
Subsystem: Fermentations: Lactate

- ribose-5-phosphate ⇌ D-Ribulose5-phosphate in the cytosol. D-Ribose-5-phosphate ketol-isomerase (EC 5.3.1.6), encoded by peg.412.
Subsystem: D-ribose utilization

- H2O + PPi → 2 Phosphate + 2 H+ in the cytosol. Pyrophosphate phosphohydrolase (EC 3.6.1.1), encoded by peg.365.
Subsystem: (aminomethyl)phosphonate degradation

- Glucose-1-phosphate ⇌ D-glucose-6-phosphate in the cytosol. alpha-D-Glucose 1-phosphate 1,6-phosphomutase (EC 5.4.2.5), encoded by peg.53.
- D-glucose-6-phosphate ⇌ beta-D-Glucose 6-phosphate in the cytosol. alpha-D-Glucose 6-phosphate ketol-isomerase (EC 5.1.3.15), encoded by peg.113.
Subsystem: Glycolysis / Gluconeogenesis

- ATP + H+ + Lipoate ⇌ PPi + Lipoyl-AMP in the cytosol. ATP:lipoate adenylyltransferase (EC 2.7.7.63), encoded by peg.278.
Subsystem: Lipoic acid metabolism

- H2O + NAD + D-Erythrose4-phosphate ⇌ NADH + 2 H+ + 4-Phosphoerythronate in the cytosol. D-erythrose 4-phosphate:NAD+ oxidoreductase (EC 1.2.1.72), encoded by peg.310.
Subsystem: Pyridoxin (Vitamin B6) Biosynthesis

- ADP [cytosol] + Phosphate [cytosol] + 4 H+ [extracellular] ⇌ H2O [cytosol] + ATP [cytosol] + 3 H+ [cytosol]. ATP synthase (four protons for one ATP) (EC 3.6.3.14, 7.1.2.2), encoded by peg.414 and peg.415 and peg.416 and peg.417 and peg.418 and peg.419 and peg.420 and peg.421.
Subsystem: ATP biosynthesis

- ATP + Sedoheptulose7-phosphate ⇌ ADP + Sedoheptulose 1,7-bisphosphate in the cytosol. ATP:Sedoheptulose 7-phosphate 1-phosphotransferase (EC 2.7.1.11), encoded by peg.220.
Subsystem: sedoheptulose bisphosphate bypass

- UTP + Glucose-1-phosphate ⇌ PPi + UDP-glucose in the cytosol. UTP:alpha-D-glucose-1-phosphate uridylyltransferase (EC 2.7.7.9), encoded by peg.466.
Subsystem: Sucrose Metabolism

- Glycerol-3-phosphate + strcoa → CoA + 1-octadecanoyl-sn-glycerol 3-phosphate in the cytosol. stearoyl-glycerol-3-phosphate O-acyltransferase (EC 2.3.1.15), encoded by peg.253 and peg.383.
Subsystem: superpathway of phospholipid biosynthesis I (bacteria)

- D-mannose-6-phosphate ⇌ D-Mannose1-phosphate in the cytosol. D-Mannose 6-phosphate 1,6-phosphomutase (EC 5.4.2.8), encoded by peg.53.
Subsystem: Mannose Metabolism

- ATP + D-Tagatose 6-phosphate ⇌ ADP + D-Tagatose 1,6-biphosphate in the cytosol. ATP:D-tagatose-6-phosphate 1-phosphotransferase (EC 2.7.1.144), encoded by (peg.220) or (peg.65).
Subsystem: D-Tagatose and Galactitol Utilization

- Glycerol [cytosol] ⇌ Glycerol [extracellular]. glycerol transport in/out via diffusion reversible, encoded by peg.33.
Subsystem: glycerol degradation I

- H2O + L-Methionine + trdox ⇌ L-Methionine S-oxide + trdrd in the cytosol. L-methionine:oxidized-thioredoxin S-oxidoreductase (EC 1.8.4.13), encoded by peg.424.
Subsystem: Cysteine and methionine metabolism

- ATP + D-fructose-6-phosphate ⇌ ADP + D-fructose-1,6-bisphosphate in the cytosol. ATP:D-fructose-6-phosphate 1-phosphotransferase (EC 2.7.1.11), encoded by peg.220.
Subsystem: Hexitol degradation

- Sedoheptulose 1,7-bisphosphate ⇌ Glycerone-phosphate + D-Erythrose4-phosphate in the cytosol. Sedoheptulose 1,7-bisphosphate D-glyceraldehyde-3-phosphate-lyase (EC 4.1.2.13), encoded by peg.23.
Subsystem: Calvin-Benson cycle

- H+ + 2-isopropyl-3-oxosuccinate → CO2 + 4MOP in the cytosol. 2-Oxo-4-methyl-3-carboxypentanoate decarboxylation, spontaneous (no gene).
Subsystem: Valine, leucine and isoleucine biosynthesis

- L-Glutamate5-semialdehyde → H2O + H+ + 1-Pyrroline-5-carboxylate in the cytosol. L-glutamate 5-semialdehyde dehydratase (spontaneous), spontaneous (no gene).
Subsystem: Arginine and proline metabolism

- H+ + 2-Amino-3-oxo-4-phosphonooxybutyrate → CO2 + 3-Amino-2-oxopropyl phosphate in the cytosol. rxn05116, spontaneous (no gene).
- L-Glutamine + Glyceraldehyde3-phosphate + D-Ribulose5-phosphate → 3 H2O + Phosphate + Pyridoxal phosphate + L-Glutamate + 2 H+ in the cytosol. rxn05144, encoded by GAPFILLING.
Subsystem: Vitamin B6 metabolism

- L-2-Amino-6-oxopimelate → H2O + H+ + tetrahydrodipicolinate in the cytosol. rxn03012 (EC 3.5.99.-), spontaneous (no gene).
Subsystem: Lysine biosynthesis

- 2 H+ + Carbamate ⇌ CO2 + NH3 in the cytosol. carbamate hydro-lyase (EC 4.2.1.104), spontaneous (no gene).
Subsystem: Nitrogen metabolism

- H+ + L-2-Amino-acetoacetate → CO2 + Aminoacetone in the cytosol. L-2-amino-3-oxobutanoate decarboxylation (spontaneous), spontaneous (no gene).
Subsystem: aminopropanol phosphate biosynthesis II

- 2-Aminoadipate 6-semialdehyde → H2O + H+ + delta1-Piperideine-6-L-carboxylate in the cytosol. 2-Aminoadipate 6-semialdehyde (EC 1.4.1.18), spontaneous (no gene).
Subsystem: Tropane, piperidine and pyridine alkaloid biosynthesis

- 2-Oxo-6-aminocaproate → H2O + H+ + delta1-Piperideine-2-carboxylate in the cytosol. 6-Amino-2-oxohexanoate cyclation, spontaneous (no gene).
Subsystem: Lysine degradation

- Acetyl-CoA + Formate ⇌ CoA + Pyruvate in the cytosol. Acetyl-CoA:formate C-acetyltransferase (EC 2.3.1.54), encoded by GAPFILLING.
- O2 + Phosphate + Pyruvate + 2 H+ → CO2 + H2O2 + Acetylphosphate in the cytosol. Pyruvate:oxygen 2-oxidoreductase (phosphorylating) (EC 1.2.3.3), encoded by GAPFILLING.
Subsystem: Pyruvate metabolism

- ATP + NH3 + L-Aspartate → PPi + AMP + L-Asparagine in the cytosol. L-Aspartate:ammonia ligase (AMP-forming) (EC 6.3.1.1, 6.3.5.4), encoded by GAPFILLING.
- L-Glutamine + D-fructose-6-phosphate ⇌ L-Glutamate + D-Glucosamine phosphate in the cytosol. L-Glutamine:D-fructose-6-phosphate aminotransferase (hexose (EC 2.6.1.16), encoded by GAPFILLING.
Subsystem: Alanine, aspartate and glutamate metabolism

- Phosphate + H+ + D-fructose-6-phosphate ⇌ H2O + Acetylphosphate + D-Erythrose4-phosphate in the cytosol. D-Fructose-6-phosphate D-erythrose-4-phosphate-lyase (EC 4.1.2.9), encoded by GAPFILLING.
Subsystem: Carbon fixation in photosynthetic organisms

- Phosphoenolpyruvate + Glycerone ⇌ Pyruvate + Glycerone-phosphate in the cytosol. Phosphoenolpyruvate:glycerone phosphotransferase (EC 2.7.1.121), encoded by peg.41 and peg.443.
Subsystem: glycerol degradation V